One subsystem of Pichia pastoris GEM model (Ampholyt/ppa-yli-comparison), a genome-scale metabolic model of Komagataella pastoris: 6 reactions.

1. acetylornithine deacetylase, EC 3.5.1.14, 3.5.1.16
   H2O + N-Acetylornithine <-> Acetate + Ornithine  (cytosol)

2. 2-dehydro-3-deoxy-phosphogluconate aldolase, EC 4.1.3.16, 4.1.3.42
   4-Hydroxy-2-oxoglutarate <-> Pyruvate + Glyoxylate  (cytosol)

3. pyrroline-5-carboxylate reductase (m), EC 1.5.1.2
   2 H+ + NADH + 1-Pyrroline-5-carboxylate <-> NAD+ + L-Proline  (cytosol)

4. L-Proline,2-oxoglutarate:oxygen oxidoreductase (4-hydroxylating) (ER), EC 1.14.11, 1.14.11.2
   2-Oxoglutarate + Oxygen + L-Proline <-> CO2 + Succinate + trans-4-Hydroxy-L-proline  (cytosol)

5. puta3, EC 1.2.1.88, 1.5.1.12
   H2O + NAD+ + L-Glutamate 5-semialdehyde <-> 2 H+ + NADH + L-Glutamate  (mitochondria)

6. L-glutamate 5-semialdehyde dehydratase (spontaneous)
   L-Glutamate 5-semialdehyde <-> H2O + H+ + 1-Pyrroline-5-carboxylate  (mitochondria)

Subsystem: Arginine and proline Metabolism